Methionine Metabolism in Klebsiella pneumoniae strain KP12779
Subsystem of iYL1228 strain model KP12779, a genome-scale metabolic model of Klebsiella pneumoniae strain KP12779. It holds 20 reactions and 20 genes.

1. Homoserine O-succinyltransferase, EC 2.3.1.46
   L-Homoserine + Succinyl-CoA => Coenzyme A + O-Succinyl-L-homoserine  (cytosol)
   Genes: metA

2. O-succinylhomoserine lyase (L-cysteine), EC 2.5.1.48
   L-Cysteine + O-Succinyl-L-homoserine => L-Cystathionine + H+ + Succinate  (cytosol)
   Genes: metB

3. Cystathionine b-lyase, EC 4.4.1.8
   L-Cystathionine + H2O => L-Homocysteine + Ammonium + Pyruvate  (cytosol)
   Genes: malY or metC

4. Adenosylhomocysteinase, EC 3.3.1.1
   S-Adenosyl-L-homocysteine + H2O <=> Adenosine + L-Homocysteine  (cytosol)
   Genes: KPN_02462

5. Homocysteine S-methyltransferase, EC 2.1.1, 2.1.1.10
   S-Adenosyl-L-methionine + L-Homocysteine => S-Adenosyl-L-homocysteine + H+ + L-Methionine  (cytosol)
   Genes: mmuM

6. S-adenosylhomocysteine nucleosidase, EC 3.2.2.9
   S-Adenosyl-L-homocysteine + H2O => Adenine + S-Ribosyl-L-homocysteine  (cytosol)
   Genes: dgt

7. S-ribosylhomocysteine cleavage enzyme, EC 4.4.1.21
   S-Ribosyl-L-homocysteine => 4,5-dihydroxy-2,3-pentanedione + L-Homocysteine  (cytosol)
   Genes: ygaG

8. Homocysteine Methyltransferase, EC 2.1.1.10
   L-Homocysteine + S-Methyl-L-methionine => H+ + 2 L-Methionine  (cytosol)
   Genes: mmuM

9. Methionine adenosyltransferase, EC 2.5.1.6
   ATP C10H12N5O13P3 + H2O + L-Methionine => S-Adenosyl-L-methionine + Phosphate + Diphosphate  (cytosol)
   Genes: metK

10. Methionine synthase, EC 2.1.1.13
   5-Methyltetrahydrofolate + L-Homocysteine => H+ + L-Methionine + 5,6,7,8-Tetrahydrofolate  (cytosol)
   Genes: metE or metH

11. L-methionine-S-oxide reductase, EC 1.8.4.13, 1.8.4.14
   L-Methionine Sulfoxide + Reduced thioredoxin => H2O + L-Methionine + Oxidized thioredoxin  (cytosol)
   Genes: (msrA and trxA) or (msrA and trxC)

12. L-methionine-R-sulfoxide reductase, EC 1.8.4.14
   L-methionine-R-sulfoxide + Reduced thioredoxin => H2O + L-Methionine + Oxidized thioredoxin  (cytosol)
   Genes: (yeaA and trxC) or (yeaA and trxA)

13. 5-methylthioribose kinase, EC 2.7.1.100
   5-Methylthio-D-ribose + ATP C10H12N5O13P3 => 5-Methylthio-5-deoxy-D-ribose 1-phosphate + ADP C10H12N5O10P2 + H+  (cytosol)
   Genes: KPN_00626

14. 5-methylthioribose-1-phosphate isomerase, EC 5.3.1.23
   5-Methylthio-5-deoxy-D-ribose 1-phosphate <=> 5-Methylthio-5-deoxy-D-ribulose 1-phosphate  (cytosol)
   Genes: KPN_00627

15. 5-Methylthio-5-deoxy-D-ribulose 1-phosphate dehydratase, EC 4.2.1.109
   5-Methylthio-5-deoxy-D-ribulose 1-phosphate => 2,3-diketo-5-methylthio-1-phosphopentane + H2O  (cytosol)

16. 2;3-diketo-5-methylthiopentyl-1-phosphate enolase, EC 3.1.3.77, 5.3.2.5
   2,3-diketo-5-methylthio-1-phosphopentane => 2-Hydroxy-3-keto-5-methylthiopentenyl-1-phosphate  (cytosol)

17. 2-hydroxy-3-keto-5-methylthiopentenyl-1-phosphate phosphatase, EC 3.1.3.77, 3.1.3.87
   H2O + 2-Hydroxy-3-keto-5-methylthiopentenyl-1-phosphate => 1,2-Dihydroxy-5-(methylthio)pent-1-en-3-one + Phosphate  (cytosol)

18. Acireductone dioxygenase, EC 1.13.11.54
   1,2-Dihydroxy-5-(methylthio)pent-1-en-3-one + O2 => 4-Methylthio-2-oxobutanoate + Formate + H+  (cytosol)

19. Methionine transaminase, EC 2.6.1.5, 2.6.1.57
   4-Methylthio-2-oxobutanoate + L-Glutamate => 2-Oxoglutarate + H+ + L-Methionine  (cytosol)
   Genes: KPN_01365 or tyrB

20. Acireductone dioxygenase, EC 1.13.11.53
   1,2-Dihydroxy-5-(methylthio)pent-1-en-3-one + O2 => Carbon monoxide + Formate + H+ + 3-methylthiopropionate  (cytosol)
   Genes: KPN_00643

Genes: KPN_02462, dgt, KPN_01365, tyrB, KPN_00643, malY, metC, mmuM, metA, metK, metE, metH, msrA, trxA, trxC, yeaA, KPN_00627, KPN_00626, ygaG, metB